Path2Models BMID000000140651: Glutathione metabolism
Organism: Mycoplasma crocodyli (strain ATCC 51981 / MP145)
2 reactions and 2 genes.
The model assigns no subsystems; reactions are grouped by the KEGG pathway of their KEGG reaction, so a group may be only a fragment of its pathway. Arrows are two-way because the pipeline did not curate directions.

reaction | equation | compartment | EC | gene rule | PMID
L-cysteinylglycine dipeptidase | H2O + L-cysteinylglycine <=> glycine + L-cysteine zwitterion | intracellular | 3.4.11.1, 3.4.11.2, 3.4.11.23, 3.4.13.-, 3.4.13.18, 3.4.13.3 | MCRO_0111 or MCRO_0640 | -
R04951 | H2O + R-S-Cysteinylglycine <=> S-alkyl-L-cysteine + glycine | intracellular | 3.4.11.1, 3.4.11.2, 3.4.11.23, 3.4.13.- | MCRO_0111 or MCRO_0640 | -